One subsystem of Lactobacillus backii strain TMW 1.1991 (Tjmoutinho/Lactobacillus), a genome-scale metabolic model of Loigolactobacillus backii: 44 reactions and 39 genes.
The model file names no subsystems; reactions are grouped by the subsystem or pathway that their identifiers have in BiGG, VMH, KEGG or MetaCyc, so a group may be only a fragment of its pathway.

- H2O + ATP => ADP + Phosphate + H+ in the cytosol. ATP phosphohydrolase (protein-secreting) (EC 3.6.1.15, 3.6.1.3, 3.6.1.5), encoded by 375175_._21_._peg_._1524 or 375175_._21_._peg_._2376.
- H2O + Guanosine 3',5'-bis(diphosphate) => PPi + GDP in the cytosol. guanosine-3',5'-bis(diphosphate) 3'-diphosphohydrolase (EC 3.1.7.2), encoded by 375175_._21_._peg_._971.
- ATP + AMP + H+ <=> 2 ADP in the cytosol. ATP:AMP phosphotransferase (EC 2.7.4.3), encoded by 375175_._21_._peg_._1422.
- GTP + trdrd => H2O + dGTP + trdox in the cytosol. 2'-Deoxyguanosine 5'-triphosphate:oxydized-thioredoxin 2'-oxidoreductase (EC 1.17.4.2), encoded by 375175_._21_._peg_._2009.
- ATP + Deoxyguanosine <=> ADP + H+ + dGMP in the cytosol. ATP:deoxyguanosine 5'-phosphotransferase (EC 2.7.1.113), encoded by ((375175_._21_._peg_._1206 or 375175_._21_._peg_._1459) and (375175_._21_._peg_._1206 or 375175_._21_._peg_._1459)) or (375175_._21_._peg_._1206 or 375175_._21_._peg_._1459).
- ATP + H+ + dGMP <=> ADP + dGDP in the cytosol. ATP:(d)GMP phosphotransferase (EC 2.7.4.12, 2.7.4.8), encoded by 375175_._21_._peg_._671 or 375175_._21_._peg_._671.
- H2O + Adenosine <=> D-Ribose + Adenine in the cytosol. Adenosine ribohydrolase (EC 3.2.2.1, 3.2.2.7, 3.2.2.8), encoded by 375175_._21_._peg_._527.
- H2O + Xanthosine <=> D-Ribose + XAN in the cytosol. Xanthosine ribohydrolase (EC 3.2.2.1, 3.2.2.8), encoded by 375175_._21_._peg_._527.
- H2O + Inosine <=> D-Ribose + HYXN in the cytosol. Inosine ribohydrolase (EC 3.2.2.1, 3.2.2.2, 3.2.2.8), encoded by 375175_._21_._peg_._527.
- H2O + Guanosine <=> D-Ribose + Guanine in the cytosol. Guanosine ribohydrolase (EC 3.2.2.1, 3.2.2.8), encoded by 375175_._21_._peg_._527.
- PRPP + Guanine => PPi + H+ + GMP in the cytosol. GMP:diphosphate 5-phospho-alpha-D-ribosyltransferase (EC 2.4.2.22, 2.4.2.7, 2.4.2.8), encoded by 375175_._21_._peg_._250.
- NADPH + 2 H+ + GMP => NADP + NH3 + IMP in the cytosol. inosine-5'-phosphate:NADP+ oxidoreductase (aminating) (EC 1.6.6.8, 1.7.1.7), encoded by 375175_._21_._peg_._1343.
- GTP + L-Aspartate + IMP => Phosphate + GDP + 2 H+ + Adenylosuccinate in the cytosol. IMP:L-aspartate ligase (GDP-forming) (EC 6.3.4.4), encoded by 375175_._21_._peg_._2048.
- Adenylosuccinate <=> AMP + Fumarate in the cytosol. N6-(1,2-dicarboxyethyl)AMP AMP-lyase (fumarate-forming) (EC 4.3.2.2), encoded by 375175_._21_._peg_._1405 or 375175_._21_._peg_._1405.
- SAICAR <=> H+ + Fumarate + AICAR in the cytosol. 1-(5'-Phosphoribosyl)-5-amino-4-(N-succinocarboxamide)-imidazole AMP-lyase (EC 4.3.2.2), encoded by 375175_._21_._peg_._1405 or 375175_._21_._peg_._1405.
- 10-Formyltetrahydrofolate + AICAR <=> Tetrahydrofolate + FAICAR in the cytosol. 10-Formyltetrahydrofolate:5'-phosphoribosyl-5-amino-4-imidazolecarboxamide formyltransferase (EC 2.1.2.3), encoded by 375175_._21_._peg_._2160 and 375175_._21_._peg_._2160.
- 10-Formyltetrahydrofolate + GAR <=> H+ + Tetrahydrofolate + N-Formyl-GAR in the cytosol. 10-Formyltetrahydrofolate:5'-phosphoribosylglycinamide formyltransferase (EC 2.1.2.2), encoded by 375175_._21_._peg_._2159 or 375175_._21_._peg_._2159.
- H2O + ATP + L-Glutamine + N-Formyl-GAR => ADP + Phosphate + L-Glutamate + H+ + 5'-Phosphoribosylformylglycinamidine in the cytosol. 5'-Phosphoribosylformylglycinamide:L-glutamine amido-ligase (ADP-forming) (EC 6.3.5.3), encoded by 375175_._21_._peg_._2153 and 375175_._21_._peg_._2154 and 375175_._21_._peg_._2155.
- ATP + 5'-Phosphoribosylformylglycinamidine <=> ADP + Phosphate + H+ + AIR in the cytosol. 2-(Formamido)-N1-(5-phosphoribosyl)acetamidine cyclo-ligase (ADP-forming) (EC 6.3.3.1), encoded by 375175_._21_._peg_._2158 or 375175_._21_._peg_._2158.
- H2O + IMP <=> FAICAR in the cytosol. IMP 1,2-hydrolase (decyclizing) (EC 2.1.2.3, 3.5.4.10), encoded by 375175_._21_._peg_._2160 and 375175_._21_._peg_._2160.
- H2O + NAD + IMP <=> NADH + H+ + XMP in the cytosol. IMP:NAD+ oxidoreductase (EC 1.1.1.205), encoded by 375175_._21_._peg_._2207.
- ATP + H+ + GMP <=> ADP + GDP in the cytosol. ATP:GMP phosphotransferase (EC 2.7.4.8), encoded by 375175_._21_._peg_._671 or 375175_._21_._peg_._671.
- PRPP + HYXN => PPi + H+ + IMP in the cytosol. IMP:diphosphate phospho-D-ribosyltransferase (EC 2.4.2.8), encoded by 375175_._21_._peg_._250.
- PRPP + XAN => PPi + H+ + XMP in the cytosol. XMP:pyrophosphate phosphoribosyltransferase (EC 2.4.2.22, 2.4.2.8), encoded by 375175_._21_._peg_._250 or 375175_._21_._peg_._1407.
- PRPP + Adenine => PPi + AMP + H+ in the cytosol. AMP:diphosphate phospho-D-ribosyltransferase (EC 2.4.2.7, 2.4.2.8), encoded by 375175_._21_._peg_._1033.
- H2O + L-Glutamine + PRPP => PPi + L-Glutamate + H+ + 5-Phosphoribosylamine in the cytosol. 5-phosphoribosylamine:diphosphate phospho-alpha-D-ribosyltransferase (glutamate-amidating) (EC 2.4.2.14), encoded by 375175_._21_._peg_._2157 or 375175_._21_._peg_._32.
- ATP + Glycine + 5-Phosphoribosylamine => ADP + Phosphate + H+ + GAR in the cytosol. 5-Phospho-D-ribosylamine:glycine ligase (ADP-forming) (EC 6.3.4.13), encoded by 375175_._21_._peg_._2161.
- ATP + L-Aspartate + 5'-Phosphoribosyl-4-carboxy-5-aminoimidazole => ADP + Phosphate + H+ + SAICAR in the cytosol. 1-(5-Phosphoribosyl)-5-amino-4-carboxyimidazole:L-aspartate ligase (ADP-forming) (EC 6.3.2.6), encoded by 375175_._21_._peg_._2152 or 375175_._21_._peg_._2158.
- H2O + ADPribose => AMP + 2 H+ + ribose-5-phosphate in the cytosol. ADPribose ribophosphohydrolase (EC 3.6.1.-, 3.6.1.13, 3.6.1.21), encoded by 375175_._21_._peg_._1092 or 375175_._21_._peg_._1678.
- H2O + Ureidoglycine <=> NH3 + Ureidoglycolate in the cytosol. Ureidoglycine aminohydrolase (EC 3.5.3.-, 3.5.3.26), encoded by 375175_._21_._peg_._2649 or 375175_._21_._peg_._2651.
- ATP + Deoxyadenosine <=> ADP + H+ + dAMP in the cytosol. ATP:deoxyadenosine 5'-phosphotransferase (EC 2.7.1.76), encoded by (375175_._21_._peg_._1206 or 375175_._21_._peg_._1459) and (375175_._21_._peg_._1206 or 375175_._21_._peg_._1459).
- ATP + H+ + dAMP <=> ADP + dADP in the cytosol. ATP:dAMP phosphotransferase (EC 2.7.4.11, 2.7.4.3), encoded by 375175_._21_._peg_._1422.
- Phosphate + Urate-3-ribonucleoside <=> Urate + Ribose 1-phosphate in the cytosol. urate-3-ribonucleoside:phosphate D-ribosyltransferase (EC 2.4.2.16), encoded by 375175_._21_._peg_._104.
- ADP + trdrd => H2O + dADP + trdox in the cytosol. 2'-Deoxyadenosine 5'-diphosphate:oxidized-thioredoxin 2'-oxidoreductase (EC 1.17.4.1), encoded by 375175_._21_._peg_._1634 and 375175_._21_._peg_._357 and 375175_._21_._peg_._358.
- ATP + GTP <=> AMP + 2 H+ + Guanosine 5'-triphosphate,3'-diphosphate in the cytosol. ATP:GTP 3'-diphosphotransferase (EC 2.7.6.5), encoded by 375175_._21_._peg_._971 or 375175_._21_._peg_._1352.
- H2O + 2',3'-Cyclic AMP => H+ + 3'-AMP in the cytosol. 2',3'-Cyclic AMP 3'-nucleotidohydrolase (EC 3.1.4.16), encoded by 375175_._21_._peg_._722.
- H2O + 2',3'-Cyclic GMP => H+ + Gp in the cytosol. 2',3'-Cyclic GMP 3'-nucleotidohydrolase (EC 3.1.4.16), encoded by 375175_._21_._peg_._722.
- ATP + Adenosine <=> ADP + AMP + H+ in the cytosol. ATP:adenosine 5'-phosphotransferase (EC 2.7.1.20, 2.7.1.74), encoded by 375175_._21_._peg_._583.
- GDP + trdrd => H2O + dGDP + trdox in the cytosol. 2'-Deoxyguanosine 5'-diphosphate:oxidized-thioredoxin 2'-oxidoreductase (EC 1.17.4.1), encoded by 375175_._21_._peg_._1634 and 375175_._21_._peg_._357 and 375175_._21_._peg_._358.
- ATP + CO2 + NH3 <=> ADP + 2 H+ + Carbamoylphosphate in the cytosol. ATP:carbamate phosphotransferase (EC 2.7.2.2), encoded by 375175_._21_._peg_._2650.
- H2O + 5-Hydroxyisourate => H+ + 5-Hydroxy-2-oxo-4-ureido-2,5-dihydro-1H-imidazole-5-carboxylate in the cytosol. 5-Hydroxyisourate amidohydrolase (EC 3.5.2.17), encoded by 375175_._21_._peg_._841.
- 5-Hydroxy-2-oxo-4-ureido-2,5-dihydro-1H-imidazole-5-carboxylate => CO2 + (R)-Allantoin in the cytosol. rxn04457, no gene assigned.
- ATP + trdrd => H2O + dATP + trdox in the cytosol. 2'-Deoxyadenosine 5'-triphosphate:oxydized-thioredoxin 2'-oxidoreductase (EC 1.17.4.2), encoded by 375175_._21_._peg_._2009.
- H2O + 2 H+ + 5-Ureido-4-imidazole carboxylate <=> CO2 + NH3 + 5-Amino-4-imidazole carboxylate in the cytosol. rxn03323 (EC 3.5.3.-), encoded by 375175_._21_._peg_._2649 or 375175_._21_._peg_._2651.

Genes: 375175_._21_._peg_._250, 375175_._21_._peg_._1524, 375175_._21_._peg_._2376, 375175_._21_._peg_._1405, 375175_._21_._peg_._971, 375175_._21_._peg_._1343, 375175_._21_._peg_._1422, 375175_._21_._peg_._2009, 375175_._21_._peg_._1206, 375175_._21_._peg_._1459, 375175_._21_._peg_._527, 375175_._21_._peg_._1033, 375175_._21_._peg_._2157, 375175_._21_._peg_._32, 375175_._21_._peg_._2048, 375175_._21_._peg_._671, 375175_._21_._peg_._2152, 375175_._21_._peg_._2158, 375175_._21_._peg_._1407, 375175_._21_._peg_._2160, 375175_._21_._peg_._1092, 375175_._21_._peg_._1678, 375175_._21_._peg_._2649, 375175_._21_._peg_._2651, 375175_._21_._peg_._2161, 375175_._21_._peg_._104, 375175_._21_._peg_._1634, 375175_._21_._peg_._357, 375175_._21_._peg_._358, 375175_._21_._peg_._1352, 375175_._21_._peg_._722, 375175_._21_._peg_._2207, 375175_._21_._peg_._2153, 375175_._21_._peg_._2154, 375175_._21_._peg_._2155, 375175_._21_._peg_._583, 375175_._21_._peg_._2650, 375175_._21_._peg_._841, 375175_._21_._peg_._2159

Subsystem: Purine metabolism